One subsystem of BC01_08 (blhansen/GEM_method_review), a genome-scale metabolic model of an organism or community that the file does not name: 5 reactions and 12 genes.
The model file names no subsystems; reactions are grouped by the subsystem or pathway that their identifiers have in BiGG, VMH, KEGG or MetaCyc, so a group may be only a fragment of its pathway.

reaction | equation | compartment | EC | gene rule | PMID
alpha-amylase, extracellular (strch1 -> strch2) | 8 H2O + starch, structure 1 (1,6-{7[1,4-Glc], 4[1,4-Glc]}) -> 8 D-glucopyranose + starch, structure 2 (1,6-{2[1,4-Glc], [1,4-Glc]}) | extracellular space | - | HGNC:478 or HGNC:476 or HGNC:474 or HGNC:475 or HGNC:474 or HGNC:477 | -
oligo-1,6-glucosidase (strch2 ->strch3), extracellular | H2O + starch, structure 2 (1,6-{2[1,4-Glc], [1,4-Glc]}) -> D-glucopyranose + maltose | extracellular space | - | HGNC:10856 | -
alpha-amylase, extracellular (glygn2 -> glygn4) | glycogen, structure 2 (glycogenin-1,6-{7[1,4-Glc], 4[1,4-Glc]}) + 8 H2O -> 8 D-glucopyranose + glycogen, structure 4 (glycogenin-1,6-{2[1,4-Glc], [1,4-Glc]}) | extracellular space | - | HGNC:478 or HGNC:476 or HGNC:474 or HGNC:475 or HGNC:474 or HGNC:477 | -
alpha-glucosidase | H2O + maltose -> 2 D-glucopyranose | cytoplasm | 3.2.1.20 | HGNC:4065 or HGNC:4139 or HGNC:7043 | -
UDPglucose pyrophosphohydrolase | H2O + UDP-D-glucose(2-) -> alpha-D-glucose 1-phosphate(2-) + 2 H+ + UMP(2-) | cytoplasm | 3.6.1.45, 3.6.1.8, 3.6.1.9 | HGNC:3356 or HGNC:3357 or HGNC:3358 | -

Subsystem: Starch and sucrose metabolism